A KEGG organism pathway
Organism: Rickettsia rickettsii R (Prokaryotes > Bacteria > Alphaproteobacteria > Rickettsia)
Genes are placed on KEGG's reference pathway by orthology. The organism may not use every step.

## Reaction sequence 1
1. Oxaloacetate + Acetyl-CoA => Citrate. Citrate + CoA <=> Acetyl-CoA + H2O + Oxaloacetate (R00351, EC 2.3.3.1). Catalysed by citrate synthase: gltA (RRR_06710).
2. Citrate => Isocitrate. Citrate <=> cis-Aconitate + H2O (R01325, EC 4.2.1.3). Catalysed by aconitate hydratase: RRR_06295. Then: Isocitrate <=> cis-Aconitate + H2O (R01900, EC 4.2.1.3). Catalysed by aconitate hydratase: RRR_06295. Alternatively: Citrate <=> Isocitrate (R01324, EC 4.2.1.3). Catalysed by aconitate hydratase: RRR_06295.
3. Isocitrate => 2-Oxoglutarate. Isocitrate + NADP+ <=> Oxalosuccinate + NADPH + H+ (R01899, EC 1.1.1.42). Catalysed by isocitrate dehydrogenase: RRR_01940. Then: Oxalosuccinate <=> 2-Oxoglutarate + CO2 (R00268, EC 1.1.1.42). Catalysed by isocitrate dehydrogenase: RRR_01940. Alternatively: Isocitrate + NADP+ <=> 2-Oxoglutarate + CO2 + NADPH + H+ (R00267, EC 1.1.1.42). Catalysed by isocitrate dehydrogenase: RRR_01940.

## Further reactions
  3-Methyl-2-oxobutanoic acid <=> L-Valine. L-Valine + 2-Oxoglutarate <=> 3-Methyl-2-oxobutanoic acid + L-Glutamate (R01214, EC 2.6.1.42). Catalysed by branched-chain amino acid aminotransferase: RRR_03190.
  (S)-3-Methyl-2-oxopentanoic acid <=> L-Isoleucine. L-Isoleucine + 2-Oxoglutarate <=> (S)-3-Methyl-2-oxopentanoic acid + L-Glutamate (R02199, EC 2.6.1.42). Catalysed by branched-chain amino acid aminotransferase: RRR_03190.
  N-Acetyl-L-glutamate => N-Acetyl-L-glutamate 5-phosphate. ATP + N-Acetyl-L-glutamate <=> ADP + N-Acetyl-L-glutamate 5-phosphate (R02649, EC 2.7.2.8). Catalysed by acetylglutamate kinase: RRR_00805.
  L-Aspartate => 4-Phospho-L-aspartate. ATP + L-Aspartate <=> ADP + 4-Phospho-L-aspartate (R00480, EC 2.7.2.4). Catalysed by aspartate kinase: RRR_05980.
  4-Phospho-L-aspartate => L-Aspartate 4-semialdehyde. L-Aspartate 4-semialdehyde + Orthophosphate + NADP+ <=> 4-Phospho-L-aspartate + NADPH + H+ (R02291, EC 1.2.1.11). Catalysed by aspartate-semialdehyde dehydrogenase: RRR_02325.
  Links 2-Oxoglutarate + L-Phenylalanine and L-Glutamate + Phenylpyruvate. L-Phenylalanine + 2-Oxoglutarate <=> Phenylpyruvate + L-Glutamate (R00694, EC 2.6.1.1). Catalysed by aspartate aminotransferase: RRR_00710.
  Links 2-Oxoglutarate + L-Tyrosine and L-Glutamate + 3-(4-Hydroxyphenyl)pyruvate. L-Tyrosine + 2-Oxoglutarate <=> 3-(4-Hydroxyphenyl)pyruvate + L-Glutamate (R00734, EC 2.6.1.1). Catalysed by aspartate aminotransferase: RRR_00710.
  2-Oxoglutarate => Succinyl-CoA. 2-Oxoglutarate + CoA + NAD+ <=> Succinyl-CoA + CO2 + NADH + H+ (R08549, EC 1.2.1.105). Catalysed by 2-oxoglutarate dehydrogenase E1 component: RRR_01270; dihydrolipoyl dehydrogenase: RRR_04080, RRR_06325; 2-oxoglutarate dehydrogenase E2 component (dihydrolipoamide succinyltransferase): RRR_01260.
  2-Oxoadipate => Glutaryl-CoA. 2-Oxoadipate + CoA + NAD+ <=> Glutaryl-CoA + CO2 + NADH + H+ (R01933, EC 1.2.1.-). Catalysed by dihydrolipoyl dehydrogenase: RRR_04080, RRR_06325; 2-oxoglutarate dehydrogenase E2 component (dihydrolipoamide succinyltransferase): RRR_01260.
  Pyruvate => Acetyl-CoA. Pyruvate + CoA + NAD+ <=> Acetyl-CoA + CO2 + NADH + H+ (R00209, EC 1.2.1.104). Catalysed by pyruvate dehydrogenase E1 component subunit alpha: RRR_01905; pyruvate dehydrogenase E1 component subunit beta: RRR_01910; dihydrolipoyl dehydrogenase: RRR_04080, RRR_06325; pyruvate dehydrogenase E2 component (dihydrolipoyllysine-residue acetyltransferase): RRR_03690.
  3-Methyl-2-oxobutanoic acid => 2-Methylpropanoyl-CoA. 3-Methyl-2-oxobutanoic acid + CoA + NAD+ <=> 2-Methylpropanoyl-CoA + CO2 + NADH + H+ (R01210, EC 1.2.1.25). Catalysed by dihydrolipoyl dehydrogenase: RRR_04080, RRR_06325.
  2-Oxobutanoate <=> (S)-2-Aminobutanoate. (S)-2-Aminobutanoate + 2-Oxoglutarate <=> 2-Oxobutanoate + L-Glutamate (R10991, EC 2.6.1.42). Catalysed by branched-chain amino acid aminotransferase: RRR_03190.
  (S)-3-Methyl-2-oxopentanoic acid => (S)-2-Methylbutanoyl-CoA. (S)-3-Methyl-2-oxopentanoic acid + CoA + NAD+ <=> (S)-2-Methylbutanoyl-CoA + CO2 + NADH + H+ (R03171, EC 1.2.1.25). Catalysed by dihydrolipoyl dehydrogenase: RRR_04080, RRR_06325.
  Oxaloacetate <=> L-Aspartate. L-Aspartate + 2-Oxoglutarate <=> Oxaloacetate + L-Glutamate (R00355, EC 2.6.1.1). Catalysed by aspartate aminotransferase: RRR_00710.
  4-Methyl-2-oxopentanoate <=> L-Leucine. L-Leucine + 2-Oxoglutarate <=> 4-Methyl-2-oxopentanoate + L-Glutamate (R01090, EC 2.6.1.42). Catalysed by branched-chain amino acid aminotransferase: RRR_03190.
  4-Methyl-2-oxopentanoate => 3-Methylbutanoyl-CoA. 4-Methyl-2-oxopentanoate + CoA + NAD+ <=> 3-Methylbutanoyl-CoA + CO2 + NADH + H+ (R01651, EC 1.2.1.25). Catalysed by dihydrolipoyl dehydrogenase: RRR_04080, RRR_06325.
  Links 2-Oxo-5-methylthiopentanoic acid and Homomethionine. 2-Oxo-5-methylthiopentanoic acid + L-Amino acid <=> Homomethionine + 2-Oxo acid (R08622, EC 2.6.1.-). Catalysed by branched-chain amino acid aminotransferase: RRR_03190.
  Links 2-Oxo-6-methylthiohexanoic acid and Dihomomethionine. 2-Oxo-6-methylthiohexanoic acid + L-Amino acid <=> Dihomomethionine + 2-Oxo acid (R08626, EC 2.6.1.-). Catalysed by branched-chain amino acid aminotransferase: RRR_03190.

This pathway is 2-Oxocarboxylic acid metabolism - Rickettsia rickettsii R.
KEGG pathway rrr01210
Class: Pathway map

2-Oxocarboxylic acids, also called 2-oxo acids and alpha-keto acids, are the most elementary set of metabolites that includes pyruvate (2-oxopropanoate), 2-oxobutanoate, oxaloacetate (2-oxosuccinate) and 2-oxoglutarate. This diagram illustrates the architecture of chain extension and modification reaction modules for 2-oxocarboxylic acids. The chain extension module RM001 is a tricarboxylic pathway where acetyl-CoA derived carbon is used to extend the chain length by one. The chain modification modules RM002 (including RM032) and RM033, together with a reductive amination step (RC00006 or RC00036), generate basic and branched-chain amino acids, respectively. The modification module RM030 is used in the biosynthesis of glucosinolates, a class of plant secondary metabolites, for conversion to oxime followed by addition of thio-glucose moiety. Furthermore, the chain extension from 2-oxoadipate to 2-oxosuberate is followed by coenzyme B biosynthesis in methonogenic archaea.

## Modules complete in this genome
  Citrate cycle, first carbon oxidation, oxaloacetate => 2-oxoglutarate (M00010)
  Citrate cycle, second carbon oxidation, 2-oxoglutarate => oxaloacetate (M00011)
  Pyruvate oxidation, pyruvate => acetyl-CoA (M00307)
